Pathway: Sphingolipid metabolism - kgo
KEGG pathway kgo00600
Organism: kgo
Genes are placed on KEGG's reference pathway by orthology. The organism may not use every step.
Class: Metabolism > Lipid metabolism

Reactions:
* Digalactosylceramide => Galactosylceramide. Digalactosylceramide + H2O <=> Galactosylceramide + D-Galactose (R04019, EC 3.2.1.22). Catalysed by alpha-galactosidase: CEW81_14790; alpha-galactosidase: CEW81_20445.
* alpha-D-Galactosyl-(1->4)-beta-D-galactosyl-(1->4)-beta-D-glucosyl-(1<->1)-ceramide => Lactosylceramide. alpha-D-Galactosyl-(1->4)-beta-D-galactosyl-(1->4)-beta-D-glucosyl-(1<->1)-ceramide + H2O <=> D-Galactose + Lactosylceramide (R03618, EC 3.2.1.22). Catalysed by alpha-galactosidase: CEW81_14790; alpha-galactosidase: CEW81_20445.
